Path2Models BMID000000141304: Caprolactam degradation
Organism: Escherichia coli (strain K12 / DH10B)
2 reactions and 4 genes.
The model assigns no subsystems; reactions are grouped by the KEGG pathway of their KEGG reaction, so a group may be only a fragment of its pathway. Arrows are two-way because the pipeline did not curate directions.

1. (3S)-3-hydroxyacyl-CoA hydro-lyase (MNXR60329_i), EC 4.2.1.17
   H2O + 2,3-didehydroadipoyl-CoA <=> 3-hydroxyadipyl-CoA  (intracellular)
   Genes: ECDH10B_1518 or ECDH10B_2504 or ECDH10B_4035

2. (S)-3-hydroxyacyl-CoA:NAD+ oxidoreductase (MNXR60328_i), EC 1.1.1.157, 1.1.1.35
   H(+) + NADH(2-) + 3-oxoadipyl-CoA(5-) <=> 3-hydroxyadipyl-CoA + NAD(+)  (intracellular)
   Genes: ECDH10B_1520 or ECDH10B_2504 or ECDH10B_4035

Genes: ECDH10B_1518, ECDH10B_2504, ECDH10B_4035, ECDH10B_1520